palmitate biosynthesis I (type I fatty acid synthase) in Phycisphaera mikurensis
Subsystem of Phycisphaera-mikurensis (paromita98/RECONSTRUCTION-OF-GENOME-SCALE-METABOLIC-MODEL), a genome-scale metabolic model of Phycisphaera mikurensis. It holds 40 reactions and 7 genes.

1. Butyryl-[acyl-carrier protein]:malonyl-CoA C-acyltransferase(decarboxylating, oxoacyl- and enoyl-reducing) (rxn05322_c0), EC 1.3.1.9
   H+ + NADH + But-2-enoyl-[acyl-carrier protein] -> NAD + Butyryl-ACP  (cytosol)
   Genes: NC_017080_1_2467609_2466803

2. butyryl-[acyl-carrier protein]:malonyl-[acyl-carrier-protein] C-acyltransferase (decarboxylating) (rxn05346_c0), EC 2.3.1.179, 2.3.1.41
   H+ + Butyryl-ACP + Malonyl-acyl-carrierprotein- -> CO2 + 3-Oxohexanoyl-[acp] + ACP  (cytosol)
   Genes: NC_017080_1_2032234_2031251 or NC_017080_1_2698857_2697613 or NC_017080_1_347468_346191

3. (3R)-3-Hydroxyhexanoyl-[acyl-carrier-protein]:NADP+ oxidoreductase (rxn05337_c0), EC 1.1.1.100
   NADP + D-3-Hydroxyhexanoyl-[acp] <-> H+ + NADPH + 3-Oxohexanoyl-[acp]  (cytosol)
   Genes: NC_017080_1_2700291_2699545

4. acetyl-CoA:[acyl-carrier-protein] S-acetyltransferase (rxn05349_c0), EC 2.3.1.180
   Acetyl-CoA + ACP <-> CoA + Acetyl-ACP  (cytosol)
   Genes: NC_017080_1_2032246_2031248

5. Acyl-[acyl-carrier-protein]:malonyl-[acyl-carrier-protein] C-acyltransferase (decarboxylating) (rxn05347_c0), EC 2.3.1.179, 2.3.1.41
   H+ + Malonyl-acyl-carrierprotein- + Acetyl-ACP -> CO2 + Acetoacetyl-ACP + ACP  (cytosol)
   Genes: NC_017080_1_2032234_2031251 or NC_017080_1_2698857_2697613 or NC_017080_1_347468_346191

6. (3R)-3-Hydroxybutanoyl-[acyl-carrier protein]:NADP+ oxidoreductase (rxn05339_c0), EC 1.1.1.100
   NADP + (R)-3-Hydroxybutanoyl-[acyl-carrier protein] <-> H+ + NADPH + Acetoacetyl-ACP  (cytosol)
   Genes: NC_017080_1_2700291_2699545

7. Malonyl-CoA:[acyl-carrier-protein] S-malonyltransferase (rxn05465_c0), EC 2.3.1.86
   Malonyl-CoA + ACP -> CoA + Malonyl-acyl-carrierprotein-  (cytosol)

8. Octanoyl-[acyl-carrier protein]:malonyl-[acyl-carrier-protein] C-acyltransferase (decarboxylating) (rxn05343_c0), EC 2.3.1.179, 2.3.1.41
   H+ + Octanoyl-ACP + Malonyl-acyl-carrierprotein- -> CO2 + 3-oxodecanoyl-acp + ACP  (cytosol)
   Genes: NC_017080_1_2032234_2031251 or NC_017080_1_2698857_2697613 or NC_017080_1_347468_346191

9. (3R)-3-Hydroxydecanoyl-[acyl-carrier-protein]:NADP+ oxidoreductase (rxn05338_c0), EC 1.1.1.100
   H+ + NADPH + 3-oxodecanoyl-acp -> NADP + (R)-3-Hydroxydecanoyl-[acyl-carrier protein]  (cytosol)
   Genes: NC_017080_1_2700291_2699545

10. (3R)-3-Hydroxybutanoyl-[acyl-carrier-protein] hydro-lyase (rxn05333_c0), EC 2.3.1.86
   (R)-3-Hydroxydecanoyl-[acyl-carrier protein] <-> H2O + (2E)-Decenoyl-[acp]  (cytosol)

11. Decanoyl-[acyl-carrier protein]:malonyl-CoA C-acyltransferase(decarboxylating, oxoacyl- and enoyl-reducing) (rxn05327_c0), EC 1.3.1.9
   H+ + NADH + (2E)-Decenoyl-[acp] -> NAD + Decanoyl-ACP  (cytosol)
   Genes: NC_017080_1_2467609_2466803

12. Decanoyl-[acyl-carrier protein]:malonyl-[acyl-carrier-protein] C-acyltransferase (decarboxylating) (rxn05348_c0), EC 2.3.1.179, 2.3.1.41
   H+ + Decanoyl-ACP + Malonyl-acyl-carrierprotein- -> CO2 + 3-oxododecanoyl-acp + ACP  (cytosol)
   Genes: NC_017080_1_2032234_2031251 or NC_017080_1_2698857_2697613 or NC_017080_1_347468_346191

13. (3R)-3-Hydroxydodecanoyl-[acyl-carrier-protein]:NADP+ oxidoreductase (rxn05340_c0), EC 1.1.1.100
   NADP + D-3-Hydroxydodecanoyl-[acp] <-> H+ + NADPH + 3-oxododecanoyl-acp  (cytosol)
   Genes: NC_017080_1_2700291_2699545

14. fatty-acyl-ACP hydrolase (rxn08433_c0), EC 3.1.2.14
   H2O + Decanoyl-ACP -> H+ + ACP + Decanoate  (cytosol)

15. Decanoyl-[acyl-carrier protein]:malonyl-CoA C-acyltransferase(decarboxylating, oxoacyl- and enoyl-reducing and thioester-hydrolysing) (rxn05356_c0), EC 2.3.1.86, 2.3.1.85
   H+ + NADPH + (2E)-Decenoyl-[acp] -> NADP + Decanoyl-ACP  (cytosol)

16. Tetradecanoyl-[acyl-carrier protein]:malonyl-[acyl-carrier-protein] C-acyltransferase (decarboxylating) (rxn05344_c0), EC 2.3.1.179, 2.3.1.41
   H+ + Myristoyl-ACP + Malonyl-acyl-carrierprotein- -> CO2 + 3-oxohexadecanoyl-acp + ACP  (cytosol)
   Genes: NC_017080_1_2032234_2031251 or NC_017080_1_2698857_2697613 or NC_017080_1_347468_346191

17. (3R)-3-Hydroxypalmitoyl-[acyl-carrier-protein]:NADP+ oxidoreductase (rxn05336_c0), EC 1.1.1.100
   NADP + R-3-hydroxypalmitoyl-acyl-carrierprotein- <-> H+ + NADPH + 3-oxohexadecanoyl-acp  (cytosol)
   Genes: NC_017080_1_2700291_2699545

18. dodecanoyl-[acyl-carrier-protein]:malonyl-[acyl-carrier-protein] C-acyltransferase (decarboxylating) (rxn05345_c0), EC 2.3.1.179, 2.3.1.41
   H+ + Dodecanoyl-ACP + Malonyl-acyl-carrierprotein- -> CO2 + 3-oxotetradecanoyl-acp + ACP  (cytosol)
   Genes: NC_017080_1_2032234_2031251 or NC_017080_1_2698857_2697613 or NC_017080_1_347468_346191

19. (3R)-3-Hydroxytetradecanoyl-[acyl-carrier-protein]:NADP+ oxidoreductase (rxn05342_c0), EC 1.1.1.100
   NADP + HMA <-> H+ + NADPH + 3-oxotetradecanoyl-acp  (cytosol)
   Genes: NC_017080_1_2700291_2699545

20. hexanoyl-[acyl-carrier protein]:malonyl-[acyl-carrier-protein] C-acyltransferase (decarboxylating) (rxn05350_c0), EC 2.3.1.179, 2.3.1.41
   H+ + Hexanoyl-ACP + Malonyl-acyl-carrierprotein- -> CO2 + 3-oxooctanoyl-acp + ACP  (cytosol)
   Genes: NC_017080_1_2032234_2031251 or NC_017080_1_2698857_2697613 or NC_017080_1_347468_346191

21. (3R)-3-Hydroxyoctanoyl-[acyl-carrier-protein]:NADP+ oxidoreductase (rxn05341_c0), EC 1.1.1.100
   NADP + (R)-3-Hydroxyoctanoyl-[acyl-carrier protein] <-> H+ + NADPH + 3-oxooctanoyl-acp  (cytosol)
   Genes: NC_017080_1_2700291_2699545

22. Dodecanoyl-[acyl-carrier protein]:malonyl-CoA C-acyltransferase(decarboxylating, oxoacyl- and enoyl-reducing) (rxn05324_c0), EC 1.3.1.9
   H+ + NADH + (2E)-Dodecenoyl-[acp] -> NAD + Dodecanoyl-ACP  (cytosol)
   Genes: NC_017080_1_2467609_2466803

23. Dodecanoyl-[acyl-carrier-protein] hydrolase (rxn06556_c0), EC 3.1.2.21
   H2O + Dodecanoyl-ACP -> H+ + ACP + ddca  (cytosol)
   Genes: NC_017081_1_39922_42234

24. (3R)-3-Hydroxybutanoyl-[acyl-carrier-protein] hydro-lyase (rxn05330_c0), EC 2.3.1.86
   D-3-Hydroxyhexanoyl-[acp] <-> H2O + (2E)-Hexenoyl-[acp]  (cytosol)

25. Hexanoyl-[acyl-carrier protein]:malonyl-CoA C-acyltransferase(decarboxylating, oxoacyl- and enoyl-reducing) (rxn05326_c0), EC 1.3.1.9
   H+ + NADH + (2E)-Hexenoyl-[acp] -> NAD + Hexanoyl-ACP  (cytosol)
   Genes: NC_017080_1_2467609_2466803

26. Hexanoyl-[acyl-carrier protein]:oxoacyl- and enoyl-reducing and thioester-hydrolysing) (rxn05357_c0), EC 2.3.1.86, 2.3.1.85
   H+ + NADPH + (2E)-Hexenoyl-[acp] -> NADP + Hexanoyl-ACP  (cytosol)

27. (3R)-3-Hydroxypalmitoyl-[acyl-carrier-protein] hydro-lyase (rxn05332_c0), EC 2.3.1.86
   R-3-hydroxypalmitoyl-acyl-carrierprotein- <-> H2O + (2E)-Hexadecenoyl-[acp]  (cytosol)

28. Hexadecanoyl-[acyl-carrier protein]:malonyl-CoA C-acyltransferase(decarboxylating, oxoacyl- and enoyl-reducing) (rxn05328_c0), EC 1.3.1.9
   H+ + NADH + (2E)-Hexadecenoyl-[acp] -> NAD + hexadecanoyl-acp  (cytosol)
   Genes: NC_017080_1_2467609_2466803

29. Hexadecanoyl-[acyl-carrier protein:malonyl-CoA C-acyltransferase(decarboxylating, oxoacyl- and enoyl-reducing and thioester-hydrolysing) (rxn05354_c0), EC 2.3.1.86, 2.3.1.85
   H+ + NADPH + (2E)-Hexadecenoyl-[acp] -> NADP + hexadecanoyl-acp  (cytosol)

30. (3R)-3-Hydroxybutanoyl-[acyl-carrier-protein] hydro-lyase (rxn05334_c0), EC 2.3.1.86
   (R)-3-Hydroxyoctanoyl-[acyl-carrier protein] -> H2O + (2E)-Octenoyl-[acp]  (cytosol)

31. Octanoyl-[acyl-carrier protein]:malonyl-CoA C-acyltransferase(decarboxylating, oxoacyl- and enoyl-reducing) (rxn05325_c0), EC 1.3.1.9
   H+ + NADH + (2E)-Octenoyl-[acp] -> NAD + Octanoyl-ACP  (cytosol)
   Genes: NC_017080_1_2467609_2466803

32. fatty-acyl-ACP hydrolase (rxn08438_c0), EC 3.1.2.14
   H2O + Octanoyl-ACP -> H+ + ACP + octanoate  (cytosol)

33. Octanoyl-[acyl-carrier protein]:malonyl-CoA C-acyltransferase(decarboxylating, oxoacyl- and enoyl-reducing and thioester-hydrolysing) (rxn05352_c0), EC 2.3.1.86, 2.3.1.85
   H+ + NADPH + (2E)-Octenoyl-[acp] -> NADP + Octanoyl-ACP  (cytosol)

34. (3R)-3-Hydroxypalmitoyl-[acyl-carrier-protein] hydro-lyase (rxn05335_c0), EC 2.3.1.86
   HMA <-> H2O + (2E)-Tetradecenoyl-[acp]  (cytosol)

35. Tetradecanoyl-[acyl-carrier protein]:malonyl-CoA C-acyltransferase(decarboxylating, oxoacyl- and enoyl-reducing) (rxn05323_c0), EC 1.3.1.9
   H+ + NADH + (2E)-Tetradecenoyl-[acp] -> NAD + Myristoyl-ACP  (cytosol)
   Genes: NC_017080_1_2467609_2466803

36. fatty-acyl-ACP hydrolase (rxn08434_c0), EC 3.1.2.14
   H2O + Myristoyl-ACP -> H+ + ACP + Myristic acid  (cytosol)

37. Tetradecanoyl-[acyl-carrier protein]:malonyl-CoA C-acyltransferase(decarboxylating, oxoacyl- and enoyl-reducing and thioester-hydrolysing) (rxn05351_c0), EC 2.3.1.86, 2.3.1.85
   H+ + NADPH + (2E)-Tetradecenoyl-[acp] -> NADP + Myristoyl-ACP  (cytosol)

38. Dodecanoyl-[acyl-carrier protein]: malonyl-CoA C-acyltransferase(decarboxylating, oxoacyl- and enoyl-reducing and thioester-hydrolysing) (rxn05355_c0), EC 2.3.1.86, 2.3.1.85
   H+ + NADPH + (2E)-Dodecenoyl-[acp] -> NADP + Dodecanoyl-ACP  (cytosol)

39. fatty-acyl-ACP hydrolase (rxn09456_c0), EC 3.1.2.14
   H2O + Octadecanoyl-ACP -> H+ + ACP + ocdca  (cytosol)

40. RXN-9548 (rxn34724_c0), EC 3.1.2.14
   H2O + Stearoyl-[acyl-carrier protein] -> H+ + ACP + ocdca  (cytosol)

Genes: NC_017080_1_2467609_2466803, NC_017080_1_2700291_2699545, NC_017080_1_2032234_2031251, NC_017080_1_2698857_2697613, NC_017080_1_347468_346191, NC_017080_1_2032246_2031248, NC_017081_1_39922_42234